Cardiolipin Biosynthesis CL(20:5(5Z,8Z,11Z,14Z,17Z)/20:5(5Z,8Z,11Z,14Z,17Z)/20:2(11Z,14Z)/18:1(9Z)) (SMP0338069)

Organism: Mus musculus
Category: Metabolite Pathway / Metabolic

Summary
Cardiolipin (CL) is an important component of the inner mitochondrial membrane where it constitutes about 20% of the total lipid composition. It is essential for the optimal function of numerous enzymes that are involved in mitochondrial energy metabolism (Wikipedia). Cardiolipin biosynthesis occurs mainly in the mitochondria, but there also exists an alternative synthesis route for CDP-diacylglycerol that takes place in the endoplasmic reticulum. This second route may supplement this pathway. All membrane-localized enzymes are coloured dark green in the image. First, dihydroxyacetone phosphate (or glycerone phosphate) from glycolysis is used by the cytosolic enzyme glycerol-3-phosphate dehydrogenase [NAD(+)] to synthesize sn-glycerol 3-phosphate. Second, the mitochondrial outer membrane enzyme glycerol-3-phosphate acyltransferase esterifies an acyl-group to the sn-1 position of sn-glycerol 3-phosphate to form 1-acyl-sn-glycerol 3-phosphate (lysophosphatidic acid or LPA). Third, the enzyme 1-acyl-sn-glycerol-3-phosphate acyltransferase converts LPA into phosphatidic acid (PA or 1,2-diacyl-sn-glycerol 3-phosphate) by esterifying an acyl-group to the sn-2 position of the glycerol backbone. PA is then transferred to the inner mitochondrial membrane to continue cardiolipin synthesis. Fourth, magnesium-dependent phosphatidate cytidylyltransferase catalyzes the conversion of PA into CDP-diacylglycerol. Fifth, CDP-diacylglycerol--glycerol-3-phosphate 3-phosphatidyltransferase synthesizes phosphatidylglycerophosphate (PGP). Sixth, phosphatidylglycerophosphatase and protein-tyrosine phosphatase dephosphorylates PGP to form phosphatidylglycerol (PG). Last, cardiolipin synthase catalyzes the synthesis of cardiolipin by transferring a phosphatidyl group from a second CDP-diacylglycerol to PG. It requires a divalent metal cation cofactor.

References
PMID 3027100, PMID 3755721, PMID 3015943, PMID 1721057, PMID 16682971, PMID 16141072